One subsystem of Path2Models BMID000000141226, a genome-scale metabolic model of Desulfovibrio aespoeensis (strain ATCC 700646 / DSM 10631 / Aspo-2): 90 reactions and 108 genes.
The model assigns no subsystems; reactions are grouped by the KEGG pathway of their KEGG reaction, so a group may be only a fragment of its pathway. Arrows are two-way because the pipeline did not curate directions.

1. ATP:pyruvate 2-O-phosphotransferase, EC 2.7.1.40
   pyruvate + ATP ⇌ H(+) + ADP + phosphoenolpyruvate  (intracellular)
   Genes: Daes_2552 or Daes_2770 or Daes_1508 or Daes_0119 or Daes_0128 or Daes_1012 or Daes_1192 or Daes_1679 or MetaCyc_GH9Z_2605_MONOMER or MetaCyc_GH9Z_2826_MONOMER

2. GTP:pyruvate 2-O-phosphotransferase, EC 2.7.1.40
   H(+) + pyruvate + GTP ⇌ H(+) + GDP(2-) + phosphoenolpyruvate  (intracellular)
   Genes: Daes_2552 or Daes_2770 or Daes_1508

3. 2'-Deoxyguanosine 5'-diphosphate:oxidized-thioredoxin 2'-oxidoreductase, EC 1.17.4.1
   thioredoxin + GDP(2-) ⇌ thioredoxin disulfide + H2O + dGDP  (intracellular)
   Genes: Daes_3096 or MetaCyc_GH9Z_3154_MONOMER

4. ATP:dGMP phosphotransferase, EC 2.7.4.12, 2.7.4.8
   dGDP + ADP ⇌ ATP + dGMP(2-)  (intracellular)
   Genes: Daes_2313

5. 2'-Deoxyguanosine 5'-monophosphate phosphohydrolase, EC 3.1.3.2, 3.1.3.31, 3.1.3.5, 3.1.3.6, 3.6.1.11
   H2O + dGMP(2-) ⇌ 2'-deoxyguanosine + phosphate  (intracellular)
   Genes: Daes_1747 or Daes_2586

6. Deoxyguanosine:orthophosphate ribosyltransferase, EC 2.4.2.1, 2.4.2.4
   guanine + 2-deoxy-alpha-D-ribose 1-phosphate(2-) ⇌ 2'-deoxyguanosine + phosphate  (intracellular)
   Genes: Daes_2085

7. dGTP triphosphohydrolase, EC 3.1.5.1
   H2O + dGTP(3-) ⇌ H(+) + triphosphate(4-) + 2'-deoxyguanosine  (intracellular)
   Genes: Daes_1434 or MetaCyc_GH9Z_1461_MONOMER

8. ATP:deoxyguanosine 5'-phosphotransferase, EC 2.7.1.113, 2.7.1.74
   H(+) + dGMP(2-) + ADP ⇌ ATP + 2'-deoxyguanosine  (intracellular)
   Genes: Daes_1747 or Daes_2586

9. 2'-Deoxyguanosine 5'-triphosphate diphosphohydrolase, EC 3.5.4.25, 3.6.1.-, 3.6.1.19, 3.6.1.23, 3.6.1.55, 3.6.1.56
   H2O + dGTP(3-) ⇌ H(+) + diphosphate(3-) + dGMP(2-)  (intracellular)
   Genes: Daes_2988

10. 5-phosphoribosylamine:diphosphate phospho-alpha-D-ribosyltransferase (glutamate-amidating), EC 2.4.2.14
   H2O + L-glutamine zwitterion + 5-phosphoribosyl diphosphate ⇌ diphosphate(3-) + 5-phosphonato-D-ribosylaminium(1-) + L-glutamate  (intracellular)
   Genes: Daes_1205 or MetaCyc_GH9Z_1224_MONOMER

11. Xanthosine-5'-phosphate:L-glutamine amido-ligase (AMP-forming), EC 6.3.4.1, 6.3.5.2
   H2O + 5'-xanthylate(2-) + ATP + L-glutamine zwitterion ⇌ 2 H(+) + diphosphate(3-) + GMP(3-) + AMP + L-glutamate  (intracellular)
   Genes: Daes_2456 or Daes_3051 or MetaCyc_GH9Z_1554_MONOMER or MetaCyc_GH9Z_1679_MONOMER or MetaCyc_GH9Z_1999_MONOMER or MetaCyc_GH9Z_2510_MONOMER or MetaCyc_GH9Z_3109_MONOMER or MetaCyc_GH9Z_3387_MONOMER

12. 5'-Phosphoribosylformylglycinamide:L-glutamine amido-ligase (ADP-forming), EC 6.3.5.3
   H2O + ATP + L-glutamine zwitterion + N(2)-formyl-N(1)-(5-phospho-D-ribosyl)glycinamide(2-) ⇌ H(+) + 2-(Formamido)-N1-(5-prime-phosphoribosyl)acetamidine + ADP + L-glutamate + phosphate  (intracellular)
   Genes: Daes_0802 or Daes_1468 or MetaCyc_GH9Z_812_MONOMER or MetaCyc_GH9Z_1495_MONOMER

13. 2-(Formamido)-N1-(5-phosphoribosyl)acetamidine cyclo-ligase (ADP-forming), EC 6.3.3.1
   H(+) + ATP + 2-(Formamido)-N1-(5-prime-phosphoribosyl)acetamidine ⇌ H(+) + 5-amino-1-(5-phosphonato-D-ribosyl)imidazol-3-ium + ADP + phosphate  (intracellular)
   Genes: Daes_2763 or MetaCyc_GH9Z_2819_MONOMER

14. 1-(5-phospho-D-ribosyl)-5-amino-4-imidazolecarboxylate carboxy-lyase, EC 4.1.1.21
   2 H(+) + 5-amino-1-(5-phosphonato-D-ribosyl)imidazole-4-carboxylate ⇌ CO(2) + 5-amino-1-(5-phosphonato-D-ribosyl)imidazol-3-ium  (intracellular)
   Genes: MetaCyc_GH9Z_3388_MONOMER

15. 5-amino-1-(5-phospho-D-ribosyl)imidazole:carbon-dioxide ligase (ADP-forming), EC 6.3.4.18
   2 H(+) + 5-carboxylatoamino-1-(5-O-phosphonato-D-ribosyl)imidazole(3-) + ADP + phosphate ⇌ ATP + 5-amino-1-(5-phosphonato-D-ribosyl)imidazol-3-ium + bicarbonate  (intracellular)

16. ATP:carbamate phosphotransferase, EC 2.7.2.2
   2 H(+) + carbamoyl phosphate(2-) + ADP ⇌ CO(2) + NH4(+) + ATP  (intracellular)

17. Deoxyadenosine aminohydrolase, EC 3.5.4.17, 3.5.4.4
   H(+) + H2O + 2'-deoxyadenosine ⇌ NH4(+) + 2'-deoxyinosine  (intracellular)
   Genes: Daes_1275 or MetaCyc_GH9Z_1298_MONOMER

18. Deoxyinosine:orthophosphate ribosyltransferase, EC 2.4.2.1, 2.4.2.4
   hypoxanthine + 2-deoxy-alpha-D-ribose 1-phosphate(2-) ⇌ phosphate + 2'-deoxyinosine  (intracellular)
   Genes: Daes_2085

19. Adenosine aminohydrolase, EC 3.5.4.4
   H(+) + H2O + adenosine ⇌ NH4(+) + inosine  (intracellular)
   Genes: Daes_1275 or MetaCyc_GH9Z_1298_MONOMER

20. Inosine 5'-monophosphate phosphohydrolase, EC 3.1.3.1, 3.1.3.31, 3.1.3.5
   inosine + phosphate ⇌ IMP(2-) + H2O  (intracellular)
   Genes: Daes_1747 or Daes_2586 or MetaCyc_GH9Z_2638_MONOMER

21. IMP:L-aspartate ligase (GDP-forming), EC 6.3.4.4
   H(+) + IMP(2-) + L-aspartate(1-) + GTP ⇌ 2 H(+) + GDP(2-) + N(6)-(1,2-dicarboxylatoethyl)-AMP(4-) + phosphate  (intracellular)
   Genes: Daes_1053 or MetaCyc_GH9Z_1069_MONOMER

22. N6-(1,2-dicarboxyethyl)AMP AMP-lyase (fumarate-forming), EC 4.3.2.2
   AMP + fumarate(2-) ⇌ N(6)-(1,2-dicarboxylatoethyl)-AMP(4-)  (intracellular)
   Genes: Daes_2508 or MetaCyc_GH9Z_2562_MONOMER

23. ATP:GMP phosphotransferase, EC 2.7.4.8
   H(+) + GMP(3-) + ATP ⇌ GDP(2-) + ADP  (intracellular)
   Genes: Daes_2313 or MetaCyc_GH9Z_2366_MONOMER

24. polyribonucleotide:phosphate guanylyltransferase, EC 2.7.7.8
   A 3'-phosphopolynucleotide + phosphate ⇌ GDP(2-) + A 3'-phosphopolynucleotide  (intracellular)
   Genes: Daes_2151

25. polyribonucleotide:phosphate adenylyltransferase, EC 2.7.7.8
   A 3'-phosphopolynucleotide + phosphate ⇌ A 3'-phosphopolynucleotide + ADP  (intracellular)
   Genes: Daes_2151

26. ATP:polynucleotide adenylyltransferase, EC 2.7.7.19, 2.7.7.48, 2.7.7.6
   ATP + A 3'-phosphopolynucleotide ⇌ diphosphate(3-) + A 3'-phosphopolynucleotide  (intracellular)
   Genes: Daes_1371 or Daes_2228 or Daes_2259 or Daes_2260

27. GTP:RNA guanylyltransferase (DNA-directed), EC 2.7.7.48, 2.7.7.6
   A 3'-phosphopolynucleotide + GTP ⇌ diphosphate(3-) + A 3'-phosphopolynucleotide  (intracellular)
   Genes: Daes_1371 or Daes_2228 or Daes_2259 or Daes_2260

28. ATP diphosphate-lyase (cyclizing; 3',5'-cyclic-AMP-forming), EC 4.6.1.1
   ATP ⇌ diphosphate(3-) + 3',5'-cyclic AMP(1-)  (intracellular)
   Genes: Daes_1813 or Daes_2670 or MetaCyc_GH9Z_1845_MONOMER or MetaCyc_GH9Z_2724_MONOMER

29. Deoxyadenosine 5'-triphosphate:DNA deoxynucleotidyltransferase (DNA-directed), EC 2.7.7.7
   diphosphate(3-) + DNA ⇌ dATP + DNA  (intracellular)
   Genes: Daes_0614 or Daes_1054 or Daes_1442 or Daes_2491 or Daes_2826 or Daes_3011 or Daes_3320

30. 2'-Deoxyadenosine 5'-triphosphate:oxydized-thioredoxin 2'-oxidoreductase, EC 1.17.4.2
   thioredoxin + ATP ⇌ thioredoxin disulfide + H2O + dATP  (intracellular)
   Genes: Daes_0971 or Daes_2498

31. ATP:dADP phosphotransferase, EC 2.7.4.6
   ATP + dADP ⇌ dATP + ADP  (intracellular)
   Genes: Daes_1508 or Daes_2552 or Daes_2770 or MetaCyc_GH9Z_1535_MONOMER

32. dATP:pyruvate 2-O-phosphotransferase, EC 2.7.1.40
   pyruvate + dATP ⇌ H(+) + dADP + phosphoenolpyruvate  (intracellular)
   Genes: Daes_2552 or Daes_2770 or Daes_1508

33. 2'-Deoxyadenosine 5'-diphosphate:oxidized-thioredoxin 2'-oxidoreductase, EC 1.17.4.1
   thioredoxin + ADP ⇌ thioredoxin disulfide + H2O + dADP  (intracellular)
   Genes: Daes_3096 or MetaCyc_GH9Z_3154_MONOMER

34. ATP:dAMP phosphotransferase, EC 2.7.4.11, 2.7.4.3
   dADP + ADP ⇌ ATP + dAMP  (intracellular)
   Genes: Daes_1532

35. 2'-Deoxyadenosine 5'-monophosphate phosphohydrolase, EC 3.1.3.5
   H2O + dAMP ⇌ 2'-deoxyadenosine + phosphate  (intracellular)
   Genes: Daes_1747 or Daes_2586

36. Deoxyadenosine:orthophosphate ribosyltransferase, EC 2.4.2.1, 2.4.2.4
   adenine + 2-deoxy-alpha-D-ribose 1-phosphate(2-) ⇌ 2'-deoxyadenosine + phosphate  (intracellular)
   Genes: Daes_2085

37. ATP:deoxyadenosine 5'-phosphotransferase, EC 2.7.1.74, 2.7.1.76
   H(+) + dAMP + ADP ⇌ ATP + 2'-deoxyadenosine  (intracellular)
   Genes: Daes_1747 or Daes_2586

38. 2'-Deoxyguanosine 5'-triphosphate:oxydized-thioredoxin 2'-oxidoreductase, EC 1.17.4.2
   thioredoxin + GTP ⇌ thioredoxin disulfide + H2O + dGTP(3-)  (intracellular)
   Genes: Daes_0971 or Daes_2498

39. ATP:dGDP phosphotransferase, EC 2.7.4.6
   H(+) + ATP + dGDP ⇌ dGTP(3-) + ADP  (intracellular)
   Genes: Daes_1508 or Daes_2552 or Daes_2770 or MetaCyc_GH9Z_1535_MONOMER

40. Deoxyguanosine 5'-triphosphate:DNA deoxynucleotidyltransferase (DNA-directed), EC 2.7.7.7
   diphosphate(3-) + DNA ⇌ dGTP(3-) + DNA  (intracellular)
   Genes: Daes_0614 or Daes_1054 or Daes_1442 or Daes_2491 or Daes_2826 or Daes_3011 or Daes_3320

41. dGTP:pyruvate 2-O-phosphotransferase, EC 2.7.1.40
   pyruvate + dGTP(3-) ⇌ H(+) + dGDP + phosphoenolpyruvate  (intracellular)
   Genes: Daes_2552 or Daes_2770 or Daes_1508

42. AMP:diphosphate phospho-D-ribosyltransferase, EC 2.4.2.7, 2.4.2.8
   adenine + 5-phosphoribosyl diphosphate ⇌ diphosphate(3-) + AMP  (intracellular)
   Genes: Daes_1496 or MetaCyc_GH9Z_1523_MONOMER

43. Xanthosine-5'-phosphate:ammonia ligase (AMP-forming), EC 6.3.4.1, 6.3.5.2
   2 H(+) + diphosphate(3-) + GMP(3-) + AMP ⇌ NH4(+) + 5'-xanthylate(2-) + ATP  (intracellular)
   Genes: Daes_2456 or Daes_3051 or MetaCyc_GH9Z_2510_MONOMER

44. IMP:NAD+ oxidoreductase, EC 1.1.1.205
   H(+) + NADH(2-) + 5'-xanthylate(2-) ⇌ IMP(2-) + H2O + NAD(+)  (intracellular)
   Genes: Daes_2457 or MetaCyc_GH9Z_2511_MONOMER

45. IMP:diphosphate phospho-D-ribosyltransferase, EC 2.4.2.8
   hypoxanthine + 5-phosphoribosyl diphosphate ⇌ diphosphate(3-) + IMP(2-)  (intracellular)
   Genes: Daes_3129 or MetaCyc_GH9Z_3188_MONOMER

46. Inosine 5'-triphosphate pyrophosphohydrolase, EC 3.6.1.-, 3.6.1.19, 3.6.1.8
   H2O + ITP(3-) ⇌ H(+) + diphosphate(3-) + IMP(2-)  (intracellular)
   Genes: Daes_2109 or Daes_2988

47. IMP 1,2-hydrolase (decyclizing), EC 2.1.2.3, 3.5.4.10
   IMP(2-) + H2O ⇌ 5-formamido-1-(5-phospho-D-ribosyl)imidazole-4-carboxamide(2-)  (intracellular)
   Genes: Daes_1049 or Daes_2007 or MetaCyc_GH9Z_1065_MONOMER

48. 10-Formyltetrahydrofolate:5'-phosphoribosyl-5-amino-4-imidazolecarboxamide formyltransferase, EC 2.1.2.3
   10-formyltetrahydrofolate(2-) + 5-amino-1-(5-phospho-D-ribosyl)imidazole-4-carboxamide(2-) ⇌ 5-formamido-1-(5-phospho-D-ribosyl)imidazole-4-carboxamide(2-) + (6S)-5,6,7,8-tetrahydrofolate  (intracellular)
   Genes: Daes_1049 or Daes_2007 or Daes_0747 or MetaCyc_GH9Z_1065_MONOMER or MetaCyc_GH9Z_2051_MONOMER

49. 5-formaminoimidazole-4-carboxamide-1-beta-D-ribofuranosyl 5'-monophosphate synthetase, EC 6.3.4.-
   ATP + 5-amino-1-(5-phospho-D-ribosyl)imidazole-4-carboxamide(2-) + formate ⇌ 5-formamido-1-(5-phospho-D-ribosyl)imidazole-4-carboxamide(2-) + ADP + phosphate  (intracellular)
   Genes: Daes_1049 or Daes_2007

50. 10-Formyltetrahydrofolate:5'-phosphoribosylglycinamide formyltransferase, EC 2.1.2.2
   H(+) + N(2)-formyl-N(1)-(5-phospho-D-ribosyl)glycinamide(2-) + (6S)-5,6,7,8-tetrahydrofolate ⇌ 10-formyltetrahydrofolate(2-) + N(1)-(5-phospho-D-ribosyl)glycinamide(1-)  (intracellular)
   Genes: Daes_0747 or Daes_1049 or Daes_2007 or MetaCyc_GH9Z_757_MONOMER

51. 5-Phospho-D-ribosylamine:glycine ligase (ADP-forming), EC 6.3.4.13
   H(+) + N(1)-(5-phospho-D-ribosyl)glycinamide(1-) + ADP + phosphate ⇌ glycine + ATP + 5-phosphonato-D-ribosylaminium(1-)  (intracellular)
   Genes: Daes_3327 or MetaCyc_GH9Z_3389_MONOMER

52. 5'-Inosinate phosphoribohydrolase, EC 3.2.2.12
   hypoxanthine + D-ribose 5-phosphate ⇌ IMP(2-) + H2O  (intracellular)
   Genes: Daes_3129

53. XMP:pyrophosphate phosphoribosyltransferase, EC 2.4.2.22, 2.4.2.8
   9H-xanthine + 5-phosphoribosyl diphosphate ⇌ diphosphate(3-) + 5'-xanthylate(2-)  (intracellular)
   Genes: Daes_3129 or Daes_1429 or MetaCyc_GH9Z_1456_MONOMER

54. GMP:diphosphate 5-phospho-alpha-D-ribosyltransferase, EC 2.4.2.22, 2.4.2.7, 2.4.2.8
   guanine + 5-phosphoribosyl diphosphate ⇌ diphosphate(3-) + GMP(3-)  (intracellular)
   Genes: Daes_3129 or Daes_1429 or Daes_1496 or MetaCyc_GH9Z_3188_MONOMER

55. Guanosine 5'-monophosphate phosphohydrolase, EC 3.1.3.1, 3.1.3.2, 3.1.3.25, 3.1.3.31, 3.1.3.5, 3.1.3.6, 3.6.1.11
   guanosine + phosphate ⇌ GMP(3-) + H2O  (intracellular)
   Genes: Daes_1747 or Daes_2586 or MetaCyc_GH9Z_2638_MONOMER

56. GTP diphosphohydrolase (diphosphate-forming), EC 3.5.4.25, 3.6.1.19, 3.6.1.55, 3.6.1.8, 3.6.1.9
   H2O + GTP ⇌ H(+) + diphosphate(3-) + GMP(3-)  (intracellular)
   Genes: Daes_2109 or Daes_2988

57. ATP:sulfate adenylyltransferase, EC 2.7.7.4
   H(+) + ATP + sulfate ⇌ diphosphate(3-) + adenosine 5'-phosphosulfate  (intracellular)
   Genes: Daes_3035 or MetaCyc_GH9Z_3093_MONOMER

58. ATP:adenylylsulfate 3'-phosphotransferase, EC 2.7.1.25
   H(+) + 3'-phosphoadenosine-5'-phosphosulfate + ADP ⇌ adenosine 5'-phosphosulfate + ATP  (intracellular)
   Genes: Daes_1414 or Daes_3147 or MetaCyc_GH9Z_1441_MONOMER or MetaCyc_GH9Z_3206_MONOMER

59. XTP pyrophosphohydrolase, EC 3.6.1.-, 3.6.1.19
   H(+) + diphosphate(3-) + 5'-xanthylate(2-) ⇌ XTP(3-) + H2O  (intracellular)
   Genes: Daes_2988

60. ATP diphosphohydrolase (diphosphate-forming), EC 3.6.1.8, 6.5.1.1, 6.5.1.3
   H2O + ATP ⇌ H(+) + diphosphate(3-) + AMP  (intracellular)
   Genes: Daes_2109

61. 2'-Deoxyinosine-5'-triphosphate pyrophosphohydrolase, EC 3.6.1.-, 3.6.1.19
   dITP + H2O ⇌ H(+) + diphosphate(3-) + dIMP  (intracellular)
   Genes: Daes_2988

62. GTP diphosphate-lyase (cyclizing; 3',5'-cyclic-GMP-forming), EC 4.6.1.1, 4.6.1.2
   diphosphate(3-) + 3',5'-cyclic GMP(1-) ⇌ GTP  (intracellular)
   Genes: Daes_1813 or Daes_2670

63. 1-(5'-Phosphoribosyl)-5-amino-4-imidazolecarboxamide:pyrophosphate phosphoribosyltransferase, EC 2.4.2.7
   5-phosphoribosyl diphosphate + 5-amino-4-imidazolecarboxyamide ⇌ diphosphate(3-) + 5-amino-1-(5-phospho-D-ribosyl)imidazole-4-carboxamide(2-)  (intracellular)
   Genes: Daes_1496

64. 1-(5'-Phosphoribosyl)-5-amino-4-(N-succinocarboxamide)-imidazole AMP-lyase, EC 4.3.2.2
   (2S)-2-[5-amino-1-(5-O-phosphonato-beta-D-ribosyl)imidazole-4-carboxamido]succinate ⇌ 5-amino-1-(5-phospho-D-ribosyl)imidazole-4-carboxamide(2-) + fumarate(2-)  (intracellular)
   Genes: Daes_2508 or MetaCyc_GH9Z_2562_MONOMER

65. guanosine-3',5'-bis(diphosphate) 3'-diphosphohydrolase, EC 3.1.7.2
   H(+) + guanosine 3',5'-bis(diphosphate) + H2O ⇌ diphosphate(3-) + GDP(2-)  (intracellular)
   Genes: MetaCyc_GH9Z_2117_MONOMER

66. ATP:GDP phosphotransferase, EC 2.7.4.6, 2.7.4.8
   H(+) + GTP + ADP ⇌ ATP + GDP(2-)  (intracellular)
   Genes: Daes_1508 or Daes_2552 or Daes_2770

67. GTP phosphohydrolase, EC 3.6.1.15, 3.6.1.3, 3.6.1.5, 3.6.5.-, 3.6.5.1, 3.6.5.2, 3.6.5.3, 3.6.5.4, 3.6.5.5, 3.6.5.6, 3.6.5.n1
   H(+) + H2O + GTP ⇌ H(+) + GDP(2-) + phosphate  (intracellular)
   Genes: MetaCyc_GH9Z_858_MONOMER or MetaCyc_GH9Z_2168_MONOMER

68. Xanthosine 5'-phosphate phosphohydrolase, EC 3.1.3.5
   H2O + 5'-xanthylate(2-) ⇌ xanthosine + phosphate  (intracellular)
   Genes: Daes_1747 or Daes_2586 or MetaCyc_GH9Z_2638_MONOMER

69. Xanthosine:orthophosphate ribosyltransferase, EC 2.4.2.-, 2.4.2.1
   9H-xanthine + alpha-D-ribose 1-phosphate(2-) ⇌ xanthosine + phosphate  (intracellular)
   Genes: Daes_2085 or MetaCyc_GH9Z_2130_MONOMER

70. hypoxanthine:NAD+ oxidoreductase, EC 1.1.1.204, 1.17.1.4
   H2O + hypoxanthine + NAD(+) ⇌ H(+) + NADH(2-) + 9H-xanthine  (intracellular)
   Genes: Daes_3249 or MetaCyc_GH9Z_3308_MONOMER

71. xanthine:NAD+ oxidoreductase, EC 1.1.1.204, 1.17.1.4
   H(+) + NADH(2-) + 7,9-dihydro-1H-purine-2,6,8(3H)-trione ⇌ 9H-xanthine + H2O + NAD(+)  (intracellular)
   Genes: Daes_3249

72. Hypoxanthine:oxygen oxidoreductase, EC 1.17.1.4, 1.17.3.2, 1.2.3.11
   H2O + hypoxanthine + dioxygen ⇌ 9H-xanthine + hydrogen peroxide  (intracellular)
   Genes: Daes_3249

73. Xanthine:oxygen oxidoreductase, EC 1.17.3.2
   hydrogen peroxide + 7,9-dihydro-1H-purine-2,6,8(3H)-trione ⇌ 9H-xanthine + H2O + dioxygen  (intracellular)
   Genes: Daes_3249

74. inosine:phosphate alpha-D-ribosyltransferase, EC 2.4.2.1, 2.4.2.15, 2.4.2.44
   hypoxanthine + alpha-D-ribose 1-phosphate(2-) ⇌ inosine + phosphate  (intracellular)
   Genes: Daes_2085 or MetaCyc_GH9Z_2130_MONOMER

75. ATP:D-ribose-5-phosphate diphosphotransferase, EC 2.7.6.1
   H(+) + AMP + 5-phosphoribosyl diphosphate ⇌ ATP + D-ribose 5-phosphate  (intracellular)
   Genes: Daes_0880 or MetaCyc_GH9Z_893_MONOMER

76. D-Ribose 1,5-phosphomutase, EC 5.4.2.2, 5.4.2.7
   alpha-D-ribose 1-phosphate(2-) ⇌ D-ribose 5-phosphate  (intracellular)
   Genes: Daes_0189 or Daes_0973

77. 1-(5-Phosphoribosyl)-5-amino-4-carboxyimidazole:L-aspartate ligase (ADP-forming), EC 6.3.2.6
   H(+) + (2S)-2-[5-amino-1-(5-O-phosphonato-beta-D-ribosyl)imidazole-4-carboxamido]succinate + ADP + phosphate ⇌ ATP + L-aspartate(1-) + 5-amino-1-(5-phosphonato-D-ribosyl)imidazole-4-carboxylate  (intracellular)
   Genes: Daes_1230 or MetaCyc_GH9Z_1251_MONOMER

78. 5-carboxyamino-1-(5-phospho-D-ribosyl)imidazole carboxymutase, EC 5.4.99.18
   5-amino-1-(5-phosphonato-D-ribosyl)imidazole-4-carboxylate ⇌ 5-carboxylatoamino-1-(5-O-phosphonato-D-ribosyl)imidazole(3-)  (intracellular)
   Genes: Daes_3326 or MetaCyc_GH9Z_3388_MONOMER

79. ATP:ADP phosphatransferase, EC 2.4.2.12, 2.7.4.6, 3.6.4.10
   ATP + ADP ⇌ ATP + ADP  (intracellular)
   Genes: Daes_1508 or Daes_2552 or Daes_2770

80. ATP:AMP phosphotransferase, EC 2.7.4.3
   AMP + ATP ⇌ 2 ADP  (intracellular)
   Genes: Daes_1532 or MetaCyc_GH9Z_1559_MONOMER

81. ATP:adenosine 5'-phosphotransferase, EC 2.7.1.20, 2.7.1.74
   H(+) + AMP + ADP ⇌ adenosine + ATP  (intracellular)
   Genes: Daes_1412 or Daes_1747 or Daes_2586

82. Adenosine 5'-monophosphate phosphohydrolase, EC 3.1.3.1, 3.1.3.2, 3.1.3.31, 3.1.3.5, 3.1.3.6, 3.6.1.11, 3.6.1.5, 3.6.1.9
   adenosine + phosphate ⇌ AMP + H2O  (intracellular)
   Genes: Daes_1747 or Daes_2586 or Daes_1412 or MetaCyc_GH9Z_2638_MONOMER

83. Adenosine:phosphate alpha-D-ribosyltransferase, EC 2.4.2.1, 2.4.2.28
   adenosine + phosphate ⇌ adenine + alpha-D-ribose 1-phosphate(2-)  (intracellular)
   Genes: Daes_2085

84. Adenosine ribohydrolase, EC 3.2.2.1, 3.2.2.7, 3.2.2.8
   H2O + adenosine ⇌ adenine + beta-D-ribose  (intracellular)
   Genes: Daes_2085

85. guanosine:phosphate alpha-D-ribosyltransferase, EC 2.4.2.1, 2.4.2.15
   guanine + alpha-D-ribose 1-phosphate(2-) ⇌ guanosine + phosphate  (intracellular)
   Genes: Daes_2085 or MetaCyc_GH9Z_2130_MONOMER

86. ATP:IDP phosphotransferase, EC 2.7.4.6
   H(+) + ATP + IDP ⇌ ITP(3-) + ADP  (intracellular)
   Genes: Daes_1508

87. ATP phosphohydrolase, EC 3.6.3.6
   H2O + ATP ⇌ H(+) + ADP + phosphate  (intracellular)
   Genes: Daes_2109 or MetaCyc_GH9Z_1277_MONOMER or MetaCyc_GH9Z_2653_MONOMER or MetaCyc_GH9Z_3005_MONOMER or MetaCyc_GH9Z_1936_MONOMER or MetaCyc_GH9Z_3046_MONOMER

88. ATP:dIDP phosphotransferase, EC 2.7.4.6
   dIDP + ATP ⇌ dITP + ADP  (intracellular)
   Genes: Daes_1508

89. guanosine 3'-diphosphate 5'-triphosphate 5'-phosphohydrolase, EC 3.6.1.11, 3.6.1.40
   2 H(+) + guanosine 3',5'-bis(diphosphate) + phosphate ⇌ H(+) + guanosine 3'-diphosphate 5'-triphosphate + H2O  (intracellular)

90. ATP:GTP 3'-diphosphotransferase, EC 2.7.6.5
   H(+) + AMP + guanosine 3'-diphosphate 5'-triphosphate ⇌ ATP + GTP  (intracellular)
   Genes: Daes_2072 or MetaCyc_GH9Z_2117_MONOMER

Subsystem: Purine metabolism